Methionine and cysteine metabolism in an organism or community that the file does not name
Subsystem of Ochrobactrum_A_rhizosphaerae_MAG_03_testmultiplegenomes (TheMEMOLab/SalmonMicrobialGenomeAtlas_SMGA), a genome-scale metabolic model of an organism or community that the file does not name. It holds 20 reactions and 23 genes.

- 5 Methyltetrahydropteroyltri L glutamate + S-Adenosyl-L-homocysteine + H+ <=> S-Adenosyl-L-methionine + Tetrahydropteroyltri L glutamate in the cytosol. Methyltransferase, encoded by Ochrobactrum_A_rhizosphaerae_MAG_03__testmultiplegenomes.RAST.CDS.3512.
- S-Adenosyl-L-homocysteine + H2O <=> Adenosine + L-homocysteine in the cytosol. Adenosylhomocysteinase, encoded by Ochrobactrum_A_rhizosphaerae_MAG_03__testmultiplegenomes.RAST.CDS.3274.
- O-Acetyl-L-homoserine + Reduced thioredoxin + thiosulfate(2-) <=> Acetate + H+ + L-homocysteine + Sulfite + Oxidized thioredoxin in the cytosol. O-Acetyl-L-homoserine acetate-lyase, encoded by Ochrobactrum_A_rhizosphaerae_MAG_03__testmultiplegenomes.RAST.CDS.1302.
- L-homocysteine + L-serine => L-cystathionine + H2O in the cytosol. Cystathionine Beta-Synthase (EC 4.2.1.22), encoded by Ochrobactrum_A_rhizosphaerae_MAG_03__testmultiplegenomes.RAST.CDS.286.
- L-cystathionine + H2O => L-homocysteine + Ammonium + Pyruvate in the cytosol. cystathionine b-lyase (EC 4.4.1.8), encoded by Ochrobactrum_A_rhizosphaerae_MAG_03__testmultiplegenomes.RAST.CDS.2387.
- 5-Methyltetrahydrofolate + L-homocysteine <=> H+ + L-methionine + 5,6,7,8-Tetrahydrofolate in the cytosol. 5-MethyltetrahydrofolateL-homocysteine S-methyltransferase, encoded by Ochrobactrum_A_rhizosphaerae_MAG_03__testmultiplegenomes.RAST.CDS.119.
- ATP + H2O + L-methionine => S-Adenosyl-L-methionine + phosphate + Diphosphate in the cytosol. Methionine Adenosyltransferase (EC 2.5.1.6), encoded by Ochrobactrum_A_rhizosphaerae_MAG_03__testmultiplegenomes.RAST.CDS.3118.
- L-Methionine Sulfoxide + Reduced thioredoxin <=> H2O + L-methionine + Oxidized thioredoxin in the cytosol. L-methionine-S-oxide reductase, reversible, encoded by Ochrobactrum_A_rhizosphaerae_MAG_03__testmultiplegenomes.RAST.CDS.813.
- 5 Methyltetrahydropteroyltri L glutamate + L-homocysteine => L-methionine + Tetrahydropteroyltri L glutamate in the cytosol. 5 methyltetrahydropteroyltriglutamate homocysteine S methyltransferase, encoded by Ochrobactrum_A_rhizosphaerae_MAG_03__testmultiplegenomes.RAST.CDS.3512.
- S-Adenosyl-L-homocysteine + H2O <=> Adenine + S-Ribosyl-L-homocysteine in the cytosol. S-adenosylhomocysteine nucleosidase reversible (EC 3.2.2.9), encoded by Ochrobactrum_A_rhizosphaerae_MAG_03__testmultiplegenomes.RAST.CDS.2847.
- O-Acetyl-L-homoserine + Hydrogen sulfide => Acetate + H+ + L-homocysteine in the cytosol. O-acetylhomoserine (thiol)-lyase (EC 2.5.1.49), encoded by Ochrobactrum_A_rhizosphaerae_MAG_03__testmultiplegenomes.RAST.CDS.1302.
- 2-Oxoglutarate + L-cysteine <=> L-glutamate + 3-mercaptopyruvate in the cytosol. Cysteine Transaminase (EC 2.6.1.1, 2.6.1.3), encoded by Ochrobactrum_A_rhizosphaerae_MAG_03__testmultiplegenomes.RAST.CDS.2741 or Ochrobactrum_A_rhizosphaerae_MAG_03__testmultiplegenomes.RAST.CDS.3046 or Ochrobactrum_A_rhizosphaerae_MAG_03__testmultiplegenomes.RAST.CDS.26 or Ochrobactrum_A_rhizosphaerae_MAG_03__testmultiplegenomes.RAST.CDS.2556 or Ochrobactrum_A_rhizosphaerae_MAG_03__testmultiplegenomes.RAST.CDS.3139 or Ochrobactrum_A_rhizosphaerae_MAG_03__testmultiplegenomes.RAST.CDS.1318 or Ochrobactrum_A_rhizosphaerae_MAG_03__testmultiplegenomes.RAST.CDS.1153.
- L-homoserine + Succinyl-CoA => CoA + O-Succinyl-L-homoserine in the cytosol. homoserine O-succinyltransferase (EC 2.3.1.46), encoded by Ochrobactrum_A_rhizosphaerae_MAG_03__testmultiplegenomes.RAST.CDS.2476.
- L-cysteine + O-Succinyl-L-homoserine => L-cystathionine + H+ + Succinate in the cytosol. O-succinylhomoserine lyase (L-cysteine) (EC 2.5.1.48), encoded by Ochrobactrum_A_rhizosphaerae_MAG_03__testmultiplegenomes.RAST.CDS.299 or Ochrobactrum_A_rhizosphaerae_MAG_03__testmultiplegenomes.RAST.CDS.1302.
- Hydrogen sulfide + O-Succinyl-L-homoserine => H+ + L-homocysteine + Succinate in the cytosol. O-succinylhomoserine lyase (H2S), irreversible (EC 2.5.1.-, 2.5.1.48), encoded by Ochrobactrum_A_rhizosphaerae_MAG_03__testmultiplegenomes.RAST.CDS.299 or Ochrobactrum_A_rhizosphaerae_MAG_03__testmultiplegenomes.RAST.CDS.1302.
- H2O + O-Succinyl-L-homoserine => 2-Oxobutanoate + H+ + Ammonium + Succinate in the cytosol. O-succinylhomoserine lyase (elimination), encoded by Ochrobactrum_A_rhizosphaerae_MAG_03__testmultiplegenomes.RAST.CDS.299.
- O-Acetyl-L-homoserine + L-cysteine => Acetate + L-cystathionine + H+ in the cytosol. O-Acetyl-L-homoserine succinate-lyase (adding cysteine) (EC 2.5.1.48), encoded by Ochrobactrum_A_rhizosphaerae_MAG_03__testmultiplegenomes.RAST.CDS.299.
- Phosphoadenosine phosphosulfate + Reduced thioredoxin => 2 H+ + adenosine 3,5-bismonophosphate(4-) + Sulfite + Oxidized thioredoxin in the cytosol. RE3009C, encoded by Ochrobactrum_A_rhizosphaerae_MAG_03__testmultiplegenomes.RAST.CDS.112 or Ochrobactrum_A_rhizosphaerae_MAG_03__testmultiplegenomes.RAST.CDS.3268.
- Acetyl-CoA + L-serine => O-Acetyl-L-serine + CoA in the cytosol. Serine acetyltransferase (EC 2.3.1.30), encoded by Ochrobactrum_A_rhizosphaerae_MAG_03__testmultiplegenomes.RAST.CDS.2730.
- L-serine => Ammonium + Pyruvate in the cytosol. L-Serine Ammonia-Lyase Ec:4.3.1.17, encoded by (Ochrobactrum_A_rhizosphaerae_MAG_03__testmultiplegenomes.RAST.CDS.599 and Ochrobactrum_A_rhizosphaerae_MAG_03__testmultiplegenomes.RAST.CDS.599) or Ochrobactrum_A_rhizosphaerae_MAG_03__testmultiplegenomes.RAST.CDS.283.

Genes: Ochrobactrum_A_rhizosphaerae_MAG_03__testmultiplegenomes.RAST.CDS.3512, Ochrobactrum_A_rhizosphaerae_MAG_03__testmultiplegenomes.RAST.CDS.3274, Ochrobactrum_A_rhizosphaerae_MAG_03__testmultiplegenomes.RAST.CDS.2847, Ochrobactrum_A_rhizosphaerae_MAG_03__testmultiplegenomes.RAST.CDS.1302, Ochrobactrum_A_rhizosphaerae_MAG_03__testmultiplegenomes.RAST.CDS.2741, Ochrobactrum_A_rhizosphaerae_MAG_03__testmultiplegenomes.RAST.CDS.3046, Ochrobactrum_A_rhizosphaerae_MAG_03__testmultiplegenomes.RAST.CDS.26, Ochrobactrum_A_rhizosphaerae_MAG_03__testmultiplegenomes.RAST.CDS.2556, Ochrobactrum_A_rhizosphaerae_MAG_03__testmultiplegenomes.RAST.CDS.3139, Ochrobactrum_A_rhizosphaerae_MAG_03__testmultiplegenomes.RAST.CDS.1318, Ochrobactrum_A_rhizosphaerae_MAG_03__testmultiplegenomes.RAST.CDS.1153, Ochrobactrum_A_rhizosphaerae_MAG_03__testmultiplegenomes.RAST.CDS.2387, Ochrobactrum_A_rhizosphaerae_MAG_03__testmultiplegenomes.RAST.CDS.286, Ochrobactrum_A_rhizosphaerae_MAG_03__testmultiplegenomes.RAST.CDS.2476, Ochrobactrum_A_rhizosphaerae_MAG_03__testmultiplegenomes.RAST.CDS.3118, Ochrobactrum_A_rhizosphaerae_MAG_03__testmultiplegenomes.RAST.CDS.299, Ochrobactrum_A_rhizosphaerae_MAG_03__testmultiplegenomes.RAST.CDS.813, Ochrobactrum_A_rhizosphaerae_MAG_03__testmultiplegenomes.RAST.CDS.119, Ochrobactrum_A_rhizosphaerae_MAG_03__testmultiplegenomes.RAST.CDS.112, Ochrobactrum_A_rhizosphaerae_MAG_03__testmultiplegenomes.RAST.CDS.3268, Ochrobactrum_A_rhizosphaerae_MAG_03__testmultiplegenomes.RAST.CDS.2730, Ochrobactrum_A_rhizosphaerae_MAG_03__testmultiplegenomes.RAST.CDS.599, Ochrobactrum_A_rhizosphaerae_MAG_03__testmultiplegenomes.RAST.CDS.283